A KEGG organism pathway
Organism: Herbaspirillum huttiense (Prokaryotes > Bacteria > Betaproteobacteria > Herbaspirillum)
Projected from a reference pathway through KEGG orthologs, so not all of it need apply to this organism.
Only part of this genome's gene assignments is listed here. (part 2 of 9)

Reaction sequence 7
Step 5: N-(5'-Phospho-D-1'-ribulosylformimino)-5-amino-1-(5''-phospho-D-ribosyl)-4-imidazolecarboxamide <=> D-erythro-1-(Imidazol-4-yl)glycerol 3-phosphate. N-(5'-Phospho-D-1'-ribulosylformimino)-5-amino-1-(5''-phospho-D-ribosyl)-4-imidazolecarboxamide + L-Glutamine <=> D-erythro-1-(Imidazol-4-yl)glycerol 3-phosphate + 1-(5'-Phosphoribosyl)-5-amino-4-imidazolecarboxamide + L-Glutamate (R04558, EC 4.3.2.10). Catalysed by imidazole glycerol-phosphate synthase subunit HisF: hisF (E2K99_21185); imidazole glycerol-phosphate synthase subunit HisH: hisH (E2K99_21195).
Step 6: D-erythro-1-(Imidazol-4-yl)glycerol 3-phosphate <=> 3-(Imidazol-4-yl)-2-oxopropyl phosphate. D-erythro-1-(Imidazol-4-yl)glycerol 3-phosphate <=> 3-(Imidazol-4-yl)-2-oxopropyl phosphate + H2O (R03457, EC 4.2.1.19). Catalysed by imidazoleglycerol-phosphate dehydratase: hisB (E2K99_21200).
Step 7: 3-(Imidazol-4-yl)-2-oxopropyl phosphate <=> L-Histidinol phosphate. L-Histidinol phosphate + 2-Oxoglutarate <=> 3-(Imidazol-4-yl)-2-oxopropyl phosphate + L-Glutamate (R03243, EC 2.6.1.9). Catalysed by histidinol-phosphate aminotransferase: E2K99_21205, E2K99_24780.
Step 8: L-Histidinol phosphate <=> L-Histidinol. L-Histidinol phosphate + H2O <=> L-Histidinol + Orthophosphate (R03013, EC 3.1.3.15). Catalysed by histidinol-phosphatase: hisN (E2K99_23230); histidinol-phosphatase: E2K99_03495.
Step 9: L-Histidinol <=> L-Histidinal. L-Histidinol + NAD+ <=> L-Histidinal + NADH + H+ (R03012, EC 1.1.1.23). Catalysed by histidinol dehydrogenase: hisD (E2K99_21215).
Step 10: L-Histidinal <=> L-Histidine. L-Histidinal + H2O + NAD+ <=> L-Histidine + NADH + H+ (R01163, EC 1.1.1.23). Catalysed by histidinol dehydrogenase: hisD.

Reaction sequence 8
Step 1: L-Aspartate <=> 4-Phospho-L-aspartate. ATP + L-Aspartate <=> ADP + 4-Phospho-L-aspartate (R00480, EC 2.7.2.4). Catalysed by aspartate kinase: E2K99_11190.
Step 2: 4-Phospho-L-aspartate <=> L-Aspartate 4-semialdehyde. L-Aspartate 4-semialdehyde + Orthophosphate + NADP+ <=> 4-Phospho-L-aspartate + NADPH + H+ (R02291, EC 1.2.1.11). Catalysed by aspartate-semialdehyde dehydrogenase: asd (E2K99_16970).
Step 3: L-Aspartate 4-semialdehyde <=> (2S,4S)-4-Hydroxy-2,3,4,5-tetrahydrodipicolinate. L-Aspartate 4-semialdehyde + Pyruvate <=> (2S,4S)-4-Hydroxy-2,3,4,5-tetrahydrodipicolinate + H2O (R10147, EC 4.3.3.7). Catalysed by 4-hydroxy-tetrahydrodipicolinate synthase: E2K99_16870.
Step 4: (2S,4S)-4-Hydroxy-2,3,4,5-tetrahydrodipicolinate <=> 2,3,4,5-Tetrahydrodipicolinate. 2,3,4,5-Tetrahydrodipicolinate + NAD+ + H2O <=> (2S,4S)-4-Hydroxy-2,3,4,5-tetrahydrodipicolinate + NADH + H+ (R04198, EC 1.17.1.8). Catalysed by 4-hydroxy-tetrahydrodipicolinate reductase: dapB (E2K99_03375). Alternatively: 2,3,4,5-Tetrahydrodipicolinate + NADP+ + H2O <=> (2S,4S)-4-Hydroxy-2,3,4,5-tetrahydrodipicolinate + NADPH + H+ (R04199, EC 1.17.1.8). Catalysed by 4-hydroxy-tetrahydrodipicolinate reductase: dapB.
Step 5: 2,3,4,5-Tetrahydrodipicolinate <=> N-Succinyl-2-L-amino-6-oxoheptanedioate. Succinyl-CoA + 2,3,4,5-Tetrahydrodipicolinate + H2O <=> CoA + N-Succinyl-2-L-amino-6-oxoheptanedioate (R04365, EC 2.3.1.117). Catalysed by 2,3,4,5-tetrahydropyridine-2,6-dicarboxylate N-succinyltransferase: dapD (E2K99_11295), E2K99_17970.
Step 6: N-Succinyl-2-L-amino-6-oxoheptanedioate <=> N-Succinyl-LL-2,6-diaminoheptanedioate. N-Succinyl-LL-2,6-diaminoheptanedioate + 2-Oxoglutarate <=> N-Succinyl-2-L-amino-6-oxoheptanedioate + L-Glutamate (R04475, EC 2.6.1.17). Catalysed by acetylornithine/N-succinyldiaminopimelate aminotransferase: E2K99_17270; N-succinyldiaminopimelate aminotransferase: E2K99_11300.
Step 7: N-Succinyl-LL-2,6-diaminoheptanedioate <=> LL-2,6-Diaminoheptanedioate. N-Succinyl-LL-2,6-diaminoheptanedioate + H2O <=> Succinate + LL-2,6-Diaminoheptanedioate (R02734, EC 3.5.1.18). Catalysed by succinyl-diaminopimelate desuccinylase: dapE (E2K99_11285), E2K99_25015.
Step 8: LL-2,6-Diaminoheptanedioate <=> meso-2,6-Diaminoheptanedioate (R02735, EC 5.1.1.7). Catalysed by diaminopimelate epimerase: dapF (E2K99_22150).
Step 9: meso-2,6-Diaminoheptanedioate <=> L-Lysine. meso-2,6-Diaminoheptanedioate <=> L-Lysine + CO2 (R00451, EC 4.1.1.20). Catalysed by diaminopimelate decarboxylase: lysA (E2K99_01230).

Reaction sequence 9 (genes listed for only part of it)
Step 1: L-Glutamate <=> L-Glutamyl-tRNA(Glu). tRNA(Glu) + L-Glutamate + ATP <=> L-Glutamyl-tRNA(Glu) + Diphosphate + AMP (R05578, EC 6.1.1.17). Catalysed by glutamyl-tRNA synthetase: E2K99_15850.
Step 2: L-Glutamyl-tRNA(Glu) <=> (S)-4-Amino-5-oxopentanoate. L-Glutamyl-tRNA(Glu) + NADPH + H+ <=> (S)-4-Amino-5-oxopentanoate + tRNA(Glu) + NADP+ (R04109, EC 1.2.1.70). Catalysed by glutamyl-tRNA reductase: E2K99_22055.
Step 3: (S)-4-Amino-5-oxopentanoate <=> 5-Aminolevulinate. 5-Aminolevulinate <=> (S)-4-Amino-5-oxopentanoate (R02272, EC 5.4.3.8). Catalysed by glutamate-1-semialdehyde 2,1-aminomutase: hemL (E2K99_19655).
Step 4: 5-Aminolevulinate <=> Porphobilinogen. 2 5-Aminolevulinate <=> Porphobilinogen + 2 H2O (R00036, EC 4.2.1.24). Catalysed by porphobilinogen synthase: hemB (E2K99_01010).
Step 5: Porphobilinogen <=> Hydroxymethylbilane. 4 Porphobilinogen + H2O <=> Hydroxymethylbilane + 4 Ammonia (R00084, EC 2.5.1.61). Catalysed by hydroxymethylbilane synthase: hemC (E2K99_14980).
Step 6: Hydroxymethylbilane <=> Uroporphyrinogen III. Hydroxymethylbilane <=> Uroporphyrinogen III + H2O (R03165, EC 4.2.1.75). Catalysed by uroporphyrinogen-III synthase: E2K99_14975.
Step 7: Uroporphyrinogen III <=> Coproporphyrinogen III. Uroporphyrinogen III <=> Coproporphyrinogen III + 4 CO2 (R03197, EC 4.1.1.37). Catalysed by uroporphyrinogen decarboxylase: E2K99_22485.
Step 8: Coproporphyrinogen III <=> Protoporphyrinogen IX. Coproporphyrinogen III + Oxygen <=> Protoporphyrinogen IX + 2 CO2 + 2 H2O (R03220, EC 1.3.3.3). Catalysed by coproporphyrinogen III oxidase: hemF (E2K99_18125). Alternatively: Coproporphyrinogen III + 2 S-Adenosyl-L-methionine <=> Protoporphyrinogen IX + 2 CO2 + 2 L-Methionine + 2 5'-Deoxyadenosine (R06895, EC 1.3.98.3). Catalysed by oxygen-independent coproporphyrinogen III oxidase: hemN (E2K99_16465).
Step 9: Protoporphyrinogen IX <=> Protoporphyrin. Reaction R03222 or R09489 or R12605.
Step 10: Protoporphyrin <=> Heme. Protoporphyrin + Fe2+ <=> Heme + 2 H+ (R00310, EC 4.98.1.1). Catalysed by protoporphyrin/coproporphyrin ferrochelatase: E2K99_03410.

Reaction sequence 10
Step 1: Cob(II)yrinate a,c diamide <=> Adenosyl cobyrinate a,c diamide. 2 ATP + 2 Cob(II)yrinate a,c diamide + [Reduced NADPH---hemoprotein reductase] <=> 2 Triphosphate + 2 Adenosyl cobyrinate a,c diamide + [Oxidized NADPH---hemoprotein reductase] (R12184, EC 2.5.1.17). Catalysed by cob(I)alamin adenosyltransferase: E2K99_19575; cob(I)alamin adenosyltransferase: cobO (E2K99_14110).
Step 2: Adenosyl cobyrinate a,c diamide <=> Adenosyl cobyrinate hexaamide. Adenosyl cobyrinate a,c diamide + 4 L-Glutamine + 4 ATP + 4 H2O <=> Adenosyl cobyrinate hexaamide + 4 L-Glutamate + 4 Orthophosphate + 4 ADP (R05225, EC 6.3.5.10). Catalysed by adenosylcobyric acid synthase: E2K99_14080.
Step 3: Adenosyl cobyrinate hexaamide <=> Adenosyl cobinamide. ATP + Adenosyl cobyrinate hexaamide + (R)-1-Aminopropan-2-ol <=> ADP + Orthophosphate + Adenosyl cobinamide (R07302, EC 6.3.1.10). Catalysed by cobalamin biosynthesis protein CobC: E2K99_14085; adenosylcobinamide-phosphate synthase: E2K99_07630, E2K99_14090.
Step 4: Adenosyl cobinamide <=> Adenosyl cobinamide phosphate. Adenosyl cobinamide + ATP <=> Adenosyl cobinamide phosphate + ADP (R05221, EC 2.7.1.156). Catalysed by adenosylcobinamide kinase / adenosylcobinamide-phosphate guanylyltransferase: cobU (E2K99_14095). Alternatively: Adenosyl cobinamide + GTP <=> Adenosyl cobinamide phosphate + GDP (R06558, EC 2.7.1.156). Catalysed by adenosylcobinamide kinase / adenosylcobinamide-phosphate guanylyltransferase: cobU.
- Alternative to steps 3-4: Adenosyl cobyrinate hexaamide <=> Adenosyl cobinamide phosphate. Adenosyl cobyrinate hexaamide + D-1-Aminopropan-2-ol O-phosphate + ATP <=> Adenosyl cobinamide phosphate + ADP + Orthophosphate (R06529, EC 6.3.1.10). Catalysed by cobalamin biosynthesis protein CobC: E2K99_14085; adenosylcobinamide-phosphate synthase: E2K99_07630, E2K99_14090.
Step 5: Adenosyl cobinamide phosphate <=> Adenosine-GDP-cobinamide. Adenosyl cobinamide phosphate + GTP <=> Adenosine-GDP-cobinamide + Diphosphate (R05222, EC 2.7.7.62). Catalysed by adenosylcobinamide kinase / adenosylcobinamide-phosphate guanylyltransferase: cobU.
Step 6: New starting compound: Dimethylbenzimidazole <=> N1-(5-Phospho-alpha-D-ribosyl)-5,6-dimethylbenzimidazole. Nicotinate D-ribonucleotide + Dimethylbenzimidazole <=> Nicotinate + N1-(5-Phospho-alpha-D-ribosyl)-5,6-dimethylbenzimidazole + H+ (R04148, EC 2.4.2.21). Catalysed by nicotinate-nucleotide--dimethylbenzimidazole phosphoribosyltransferase: cobT (E2K99_09935).
Step 7: N1-(5-Phospho-alpha-D-ribosyl)-5,6-dimethylbenzimidazole <=> alpha-Ribazole. N1-(5-Phospho-alpha-D-ribosyl)-5,6-dimethylbenzimidazole + H2O <=> alpha-Ribazole + Orthophosphate (R04594, EC 3.1.3.73). Catalysed by alpha-ribazole phosphatase: E2K99_09945.
Step 8: Adenosine-GDP-cobinamide + alpha-Ribazole <=> Cobamide coenzyme. Cobamide coenzyme + GMP <=> Adenosine-GDP-cobinamide + alpha-Ribazole (R05223, EC 2.7.8.26). Catalysed by adenosylcobinamide-GDP ribazoletransferase: E2K99_09940.

Reaction sequence 11
Step 1: GTP <=> 2,5-Diamino-6-(5-phospho-D-ribosylamino)pyrimidin-4(3H)-one. GTP + 4 H2O <=> Formate + 2,5-Diamino-6-(5-phospho-D-ribosylamino)pyrimidin-4(3H)-one + 2 Orthophosphate (R00425, EC 3.5.4.25). Catalysed by GTP cyclohydrolase II: ribA (E2K99_25190); 3,4-dihydroxy 2-butanone 4-phosphate synthase / GTP cyclohydrolase II: ribB (E2K99_18270).
Step 2: 2,5-Diamino-6-(5-phospho-D-ribosylamino)pyrimidin-4(3H)-one <=> 5-Amino-6-(5'-phosphoribosylamino)uracil. 2,5-Diamino-6-(5-phospho-D-ribosylamino)pyrimidin-4(3H)-one + H2O <=> 5-Amino-6-(5'-phosphoribosylamino)uracil + Ammonia (R03459, EC 3.5.4.26). Catalysed by diaminohydroxyphosphoribosylaminopyrimidine deaminase / 5-amino-6-(5-phosphoribosylamino)uracil reductase: ribD (E2K99_18495).
Step 3: 5-Amino-6-(5'-phosphoribosylamino)uracil <=> 5-Amino-6-(5'-phospho-D-ribitylamino)uracil. 5-Amino-6-(5'-phospho-D-ribitylamino)uracil + NADP+ <=> 5-Amino-6-(5'-phosphoribosylamino)uracil + NADPH + H+ (R03458, EC 1.1.1.193). Catalysed by diaminohydroxyphosphoribosylaminopyrimidine deaminase / 5-amino-6-(5-phosphoribosylamino)uracil reductase: ribD.
Step 4: 5-Amino-6-(5'-phospho-D-ribitylamino)uracil <=> 5-Amino-6-(1-D-ribitylamino)uracil. 5-Amino-6-(5'-phospho-D-ribitylamino)uracil + H2O <=> 5-Amino-6-(1-D-ribitylamino)uracil + Orthophosphate (R07280, EC 3.1.3.104). Catalysed by FMN hydrolase / 5-amino-6-(5-phospho-D-ribitylamino)uracil phosphatase: E2K99_03395.
Step 5: New starting compound: D-Ribulose 5-phosphate <=> L-3,4-Dihydroxybutan-2-one 4-phosphate. D-Ribulose 5-phosphate <=> L-3,4-Dihydroxybutan-2-one 4-phosphate + Formate (R07281, EC 4.1.99.12). Catalysed by 3,4-dihydroxy 2-butanone 4-phosphate synthase / GTP cyclohydrolase II: ribB.
Step 6: 5-Amino-6-(1-D-ribitylamino)uracil + L-3,4-Dihydroxybutan-2-one 4-phosphate <=> 6,7-Dimethyl-8-(D-ribityl)lumazine. 5-Amino-6-(1-D-ribitylamino)uracil + L-3,4-Dihydroxybutan-2-one 4-phosphate <=> 6,7-Dimethyl-8-(D-ribityl)lumazine + 2 H2O + Orthophosphate (R04457, EC 2.5.1.78). Catalysed by 6,7-dimethyl-8-ribityllumazine synthase: E2K99_10000, E2K99_18265.
Step 7: 6,7-Dimethyl-8-(D-ribityl)lumazine <=> Riboflavin. 2 6,7-Dimethyl-8-(D-ribityl)lumazine <=> Riboflavin + 5-Amino-6-(1-D-ribitylamino)uracil (R00066, EC 2.5.1.9). Catalysed by riboflavin synthase: E2K99_18500.
Step 8: Riboflavin <=> FMN. ATP + Riboflavin <=> ADP + FMN (R00549, EC 2.7.1.26). Catalysed by riboflavin kinase / FMN adenylyltransferase: E2K99_07040.
Step 9: FMN <=> FAD. ATP + FMN <=> Diphosphate + FAD (R00161, EC 2.7.7.2). Catalysed by riboflavin kinase / FMN adenylyltransferase: E2K99_07040.

Reaction sequence 12
Step 1: Oxaloacetate <=> Phosphoenolpyruvate. GTP + Oxaloacetate <=> GDP + Phosphoenolpyruvate + CO2 (R00431, EC 4.1.1.32). Catalysed by phosphoenolpyruvate carboxykinase (GTP): E2K99_22245. Alternatively: ITP + Oxaloacetate <=> IDP + Phosphoenolpyruvate + CO2 (R00726, EC 4.1.1.32). Catalysed by phosphoenolpyruvate carboxykinase (GTP): E2K99_22245.
Step 2: Phosphoenolpyruvate <=> 2-Phospho-D-glycerate. 2-Phospho-D-glycerate <=> Phosphoenolpyruvate + H2O (R00658, EC 4.2.1.11). Catalysed by enolase 1/2/3: E2K99_14525.
Step 3: 2-Phospho-D-glycerate <=> 3-Phospho-D-glycerate (R01518, EC 5.4.2.11). Catalysed by 2,3-bisphosphoglycerate-dependent phosphoglycerate mutase: gpmA (E2K99_01075); 2,3-bisphosphoglycerate-dependent phosphoglycerate mutase: E2K99_02325.
Step 4: 3-Phospho-D-glycerate <=> 3-Phospho-D-glyceroyl phosphate. ATP + 3-Phospho-D-glycerate <=> ADP + 3-Phospho-D-glyceroyl phosphate (R01512, EC 2.7.2.3). Catalysed by phosphoglycerate kinase: E2K99_03690.
Step 5: 3-Phospho-D-glyceroyl phosphate <=> D-Glyceraldehyde 3-phosphate. D-Glyceraldehyde 3-phosphate + Orthophosphate + NAD+ <=> 3-Phospho-D-glyceroyl phosphate + NADH + H+ (R01061, EC 1.2.1.12). Catalysed by glyceraldehyde 3-phosphate dehydrogenase (phosphorylating): gap (E2K99_07125).
Step 6: D-Glyceraldehyde 3-phosphate <=> Glycerone phosphate (R01015, EC 5.3.1.1). Catalysed by triosephosphate isomerase (TIM): E2K99_08925.
Step 7: Glycerone phosphate + D-Glyceraldehyde 3-phosphate <=> D-Fructose 1,6-bisphosphate. D-Fructose 1,6-bisphosphate <=> Glycerone phosphate + D-Glyceraldehyde 3-phosphate (R01068, EC 4.1.2.13). Catalysed by fructose-bisphosphate aldolase, class II: E2K99_03700.
Step 8: D-Fructose 1,6-bisphosphate <=> D-Fructose 6-phosphate. D-Fructose 1,6-bisphosphate + H2O <=> D-Fructose 6-phosphate + Orthophosphate (R00762, EC 3.1.3.11). Catalysed by fructose-1,6-bisphosphatase I: E2K99_18070.

Reaction sequence 13
Step 1: Oxaloacetate + Propanoyl-CoA <=> 2-Methylcitrate. 2-Methylcitrate + CoA <=> Propanoyl-CoA + Oxaloacetate + H2O (R00931, EC 2.3.3.5). Catalysed by 2-methylcitrate synthase: prpC.
Step 2: 2-Methylcitrate <=> 2-Methyl-trans-aconitate. 2-Methylcitrate <=> 2-Methyl-trans-aconitate + H2O (R11263, EC 4.2.1.117). Catalysed by 2-methylcitrate dehydratase (2-methyl-trans-aconitate forming): acnD (E2K99_11985).
Step 3: 2-Methyl-trans-aconitate <=> (Z)-But-2-ene-1,2,3-tricarboxylate (R11264, EC 5.3.3.-). Catalysed by 2-methylaconitate isomerase: prpF (E2K99_11980).
Step 4: (Z)-But-2-ene-1,2,3-tricarboxylate <=> (2S,3R)-3-Hydroxybutane-1,2,3-tricarboxylate. (2S,3R)-3-Hydroxybutane-1,2,3-tricarboxylate <=> (Z)-But-2-ene-1,2,3-tricarboxylate + H2O (R04425, EC 4.2.1.99). Catalysed by aconitate hydratase A / 2-methylisocitrate dehydratase: acnA.
Step 5: (2S,3R)-3-Hydroxybutane-1,2,3-tricarboxylate <=> Succinate. (2S,3R)-3-Hydroxybutane-1,2,3-tricarboxylate <=> Pyruvate + Succinate (R00409, EC 4.1.3.30). Catalysed by isocitrate/methylisocitrate lyase: aceA (E2K99_11050); methylisocitrate lyase: prpB (E2K99_16070).
Step 6: Succinate <=> Fumarate. Reaction R02164 (E2K99_15290, E2K99_15285, sdhC, sdhD), as in step 8 of reaction sequence 3.
Step 7: Fumarate <=> (S)-Malate. Reaction R01082 (E2K99_07805, fumC), as in step 9 of reaction sequence 3.
Step 8: (S)-Malate <=> Oxaloacetate. Reaction R00342 (E2K99_15310), as in step 10 of reaction sequence 3. Alternatively: Reaction R00361 (mqo), as in step 10 of reaction sequence 3.

Reaction sequence 14
Step 1: ADP <=> dADP. dADP + Thioredoxin disulfide + H2O <=> Thioredoxin + ADP (R02017, EC 1.17.4.1). Catalysed by ribonucleoside-diphosphate reductase alpha chain: E2K99_02170; ribonucleoside-diphosphate reductase beta chain: E2K99_02195.
Step 2: dADP <=> dATP. ATP + dADP <=> ADP + dATP (R01137, EC 2.7.4.6). Catalysed by nucleoside-diphosphate kinase: E2K99_15195.
Step 3: New starting compound: GDP <=> dGDP. dGDP + Thioredoxin disulfide + H2O <=> GDP + Thioredoxin (R02019, EC 1.17.4.1). Catalysed by ribonucleoside-diphosphate reductase alpha chain: E2K99_02170; ribonucleoside-diphosphate reductase beta chain: E2K99_02195.
Step 4: dGDP <=> dGTP. ATP + dGDP <=> ADP + dGTP (R01857, EC 2.7.4.6). Catalysed by nucleoside-diphosphate kinase: E2K99_15195.
Step 5: New starting compound: CDP <=> dCDP. dCDP + Thioredoxin disulfide + H2O <=> Thioredoxin + CDP (R02024, EC 1.17.4.1). Catalysed by ribonucleoside-diphosphate reductase alpha chain: E2K99_02170; ribonucleoside-diphosphate reductase beta chain: E2K99_02195.
Step 6: dCDP <=> dCTP. ATP + dCDP <=> ADP + dCTP (R02326, EC 2.7.4.6). Catalysed by nucleoside-diphosphate kinase: E2K99_15195.
Step 7: New starting compound: UDP <=> dUDP. dUDP + Thioredoxin disulfide + H2O <=> Thioredoxin + UDP (R02018, EC 1.17.4.1). Catalysed by ribonucleoside-diphosphate reductase alpha chain: E2K99_02170; ribonucleoside-diphosphate reductase beta chain: E2K99_02195.
Step 8: dUDP <=> dUTP. ATP + dUDP <=> ADP + dUTP (R02331, EC 2.7.4.6). Catalysed by nucleoside-diphosphate kinase: E2K99_15195.

Reaction sequence 15 (genes listed for only part of it)
Step 1: Chorismate <=> 4-Hydroxybenzoate. 4-Hydroxybenzoate + Pyruvate <=> Chorismate (R01302, EC 4.1.3.40). Catalysed by chorismate lyase: E2K99_02265.
Step 2: 4-Hydroxybenzoate + all-trans-Polyprenyl diphosphate <=> 4-Hydroxy-3-polyprenylbenzoate. all-trans-Polyprenyl diphosphate + 4-Hydroxybenzoate <=> 4-Hydroxy-3-polyprenylbenzoate + Diphosphate (R05000, EC 2.5.1.39). Catalysed by 4-hydroxybenzoate polyprenyltransferase: E2K99_19425.
Step 3: 4-Hydroxy-3-polyprenylbenzoate <=> 2-Polyprenylphenol. 2-Polyprenylphenol + CO2 <=> 4-Hydroxy-3-polyprenylbenzoate (R04985, EC 4.1.1.98). Catalysed by 4-hydroxy-3-polyprenylbenzoate decarboxylase: ubiD (E2K99_18245); flavin prenyltransferase: E2K99_20690.
Step 4: 2-Polyprenylphenol <=> 2-Polyprenyl-6-hydroxyphenol. 2-Polyprenylphenol + NADPH + H+ + Oxygen <=> 2-Polyprenyl-6-hydroxyphenol + NADP+ + H2O (R08768, EC 1.14.13.240). Catalysed by 2-polyprenylphenol 6-hydroxylase: E2K99_21720.
Step 5: 2-Polyprenyl-6-hydroxyphenol <=> 2-Polyprenyl-6-methoxyphenol. 2-Polyprenyl-6-hydroxyphenol + S-Adenosyl-L-methionine <=> 2-Polyprenyl-6-methoxyphenol + S-Adenosyl-L-homocysteine (R08769, EC 2.1.1.222). Catalysed by 2-polyprenyl-6-hydroxyphenyl methylase / 3-demethylubiquinone-9 3-methyltransferase: ubiG (E2K99_18810).
Step 6: 2-Polyprenyl-6-methoxyphenol <=> 2-Methoxy-6-all-trans-polyprenyl-1,4-benzoquinol. Reaction R12658.
Step 7: 2-Methoxy-6-all-trans-polyprenyl-1,4-benzoquinol <=> 5-Methoxy-2-methyl-3-(all-trans-polyprenyl)benzene-1,4-diol. S-Adenosyl-L-methionine + 2-Methoxy-6-all-trans-polyprenyl-1,4-benzoquinol <=> S-Adenosyl-L-homocysteine + 5-Methoxy-2-methyl-3-(all-trans-polyprenyl)benzene-1,4-diol (R09737, EC 2.1.1.201). Catalysed by demethylmenaquinone methyltransferase / 2-methoxy-6-polyprenyl-1,4-benzoquinol methylase: ubiE (E2K99_20040).
Step 8: 5-Methoxy-2-methyl-3-(all-trans-polyprenyl)benzene-1,4-diol <=> 3-Demethylubiquinol. 5-Methoxy-2-methyl-3-(all-trans-polyprenyl)benzene-1,4-diol + Reduced acceptor + Oxygen <=> 3-Demethylubiquinol + Acceptor + H2O (R12067, EC 1.14.99.60). Catalysed by 3-demethoxyubiquinol 3-hydroxylase: coq7 (E2K99_19695).
Step 9: 3-Demethylubiquinol <=> Ubiquinol. S-Adenosyl-L-methionine + 3-Demethylubiquinol <=> S-Adenosyl-L-homocysteine + Ubiquinol (R12657, EC 2.1.1.64). Catalysed by 2-polyprenyl-6-hydroxyphenyl methylase / 3-demethylubiquinone-9 3-methyltransferase: ubiG.

Reaction sequence 16
Step 1: Benzoate <=> (1R,6S)-1,6-Dihydroxycyclohexa-2,4-diene-1-carboxylate. Benzoate + NADH + H+ + Oxygen <=> (1R,6S)-1,6-Dihydroxycyclohexa-2,4-diene-1-carboxylate + NAD+ (R05621, EC 1.14.12.10). Catalysed by benzoate/toluate 1,2-dioxygenase subunit alpha: E2K99_06460; benzoate/toluate 1,2-dioxygenase subunit beta: benB (E2K99_06465).
Step 2: (1R,6S)-1,6-Dihydroxycyclohexa-2,4-diene-1-carboxylate <=> Catechol. (1R,6S)-1,6-Dihydroxycyclohexa-2,4-diene-1-carboxylate + NAD+ <=> Catechol + NADH + CO2 + H+ (R00813, EC 1.3.1.25). Catalysed by dihydroxycyclohexadiene carboxylate dehydrogenase: E2K99_06475.
Step 3: New starting compound: Toluate <=> cis-1,2-Dihydroxy-4-methylcyclohexa-3,5-diene-1-carboxylate. Toluate + Oxygen + NADH + H+ <=> cis-1,2-Dihydroxy-4-methylcyclohexa-3,5-diene-1-carboxylate + NAD+ (R05290, EC 1.14.12.-). Catalysed by benzoate/toluate 1,2-dioxygenase subunit alpha: E2K99_06460; benzoate/toluate 1,2-dioxygenase subunit beta: benB.
Step 4: cis-1,2-Dihydroxy-4-methylcyclohexa-3,5-diene-1-carboxylate <=> 4-Methylcatechol. cis-1,2-Dihydroxy-4-methylcyclohexa-3,5-diene-1-carboxylate + NAD+ <=> 4-Methylcatechol + CO2 + NADH + H+ (R05292, EC 1.3.1.67). Catalysed by dihydroxycyclohexadiene carboxylate dehydrogenase: E2K99_06475.
Step 5: New starting compound: o-Toluate <=> 1,2-Dihydroxy-6-methylcyclohexa-3,5-dienecarboxylate. o-Toluate + Oxygen + NADH + H+ <=> 1,2-Dihydroxy-6-methylcyclohexa-3,5-dienecarboxylate + NAD+ (R05428, EC 1.14.12.-). Catalysed by benzoate/toluate 1,2-dioxygenase subunit alpha: E2K99_06460; benzoate/toluate 1,2-dioxygenase subunit beta: benB.
Step 6: 1,2-Dihydroxy-6-methylcyclohexa-3,5-dienecarboxylate <=> 2,3-Dihydroxytoluene. 1,2-Dihydroxy-6-methylcyclohexa-3,5-dienecarboxylate + NAD+ <=> 2,3-Dihydroxytoluene + NADH + CO2 + H+ (R05314, EC 1.3.1.68). Catalysed by dihydroxycyclohexadiene carboxylate dehydrogenase: E2K99_06475.
Step 7: New starting compound: m-Methylbenzoate <=> 1,6-Dihydroxy-5-methylcyclohexa-2,4-dienecarboxylate. m-Methylbenzoate + NADH + Oxygen + H+ <=> 1,6-Dihydroxy-5-methylcyclohexa-2,4-dienecarboxylate + NAD+ (R05665, EC 1.14.12.-). Catalysed by benzoate/toluate 1,2-dioxygenase subunit alpha: E2K99_06460; benzoate/toluate 1,2-dioxygenase subunit beta: benB.
Step 8: 1,6-Dihydroxy-5-methylcyclohexa-2,4-dienecarboxylate <=> 2,3-Dihydroxytoluene. 1,6-Dihydroxy-5-methylcyclohexa-2,4-dienecarboxylate + NAD+ <=> 2,3-Dihydroxytoluene + CO2 + NADH + H+ (R05309, EC 1.3.1.-). Catalysed by dihydroxycyclohexadiene carboxylate dehydrogenase: E2K99_06475.

Reaction sequence 17
Step 1: GTP <=> Formamidopyrimidine nucleoside triphosphate. Reaction R00428 (E2K99_25035, E2K99_13525), as in step 1 of reaction sequence 4.
Step 2: Formamidopyrimidine nucleoside triphosphate <=> 2,5-Diaminopyrimidine nucleoside triphosphate. Reaction R05046 (E2K99_25035, E2K99_13525), as in step 2 of reaction sequence 4.
Step 3: 2,5-Diaminopyrimidine nucleoside triphosphate <=> 2,5-Diamino-6-(5'-triphosphoryl-3',4'-trihydroxy-2'-oxopentyl)-amino-4-oxopyrimidine. Reaction R05048 (E2K99_25035, E2K99_13525), as in step 3 of reaction sequence 4.
Step 4: 2,5-Diamino-6-(5'-triphosphoryl-3',4'-trihydroxy-2'-oxopentyl)-amino-4-oxopyrimidine <=> 7,8-Dihydroneopterin 3'-triphosphate. Reaction R04639 (E2K99_25035, E2K99_13525), as in step 4 of reaction sequence 4.
Step 5: 7,8-Dihydroneopterin 3'-triphosphate <=> 6-Carboxy-5,6,7,8-tetrahydropterin. 7,8-Dihydroneopterin 3'-triphosphate + H2O <=> 6-Carboxy-5,6,7,8-tetrahydropterin + Acetaldehyde + Triphosphate (R09959, EC 4.1.2.50). Catalysed by 6-pyruvoyltetrahydropterin/6-carboxytetrahydropterin synthase: queD (E2K99_13065).
Step 6: 6-Carboxy-5,6,7,8-tetrahydropterin <=> 7-Carboxy-7-carbaguanine. 6-Carboxy-5,6,7,8-tetrahydropterin <=> 7-Carboxy-7-carbaguanine + Ammonia (R10002, EC 4.3.99.3). Catalysed by 7-carboxy-7-deazaguanine synthase: queE (E2K99_13070).
Step 7: 7-Carboxy-7-carbaguanine <=> 7-Cyano-7-carbaguanine. 2 ATP + Ammonia + 7-Carboxy-7-carbaguanine <=> 2 AMP + 2 Diphosphate + 7-Cyano-7-carbaguanine (R09978, EC 6.3.4.20). Catalysed by 7-cyano-7-deazaguanine synthase: queC (E2K99_21630).
Step 8: 7-Cyano-7-carbaguanine <=> 7-Aminomethyl-7-carbaguanine. 7-Aminomethyl-7-carbaguanine + 2 NADP+ <=> 7-Cyano-7-carbaguanine + 2 NADPH + 2 H+ (R07605, EC 1.7.1.13). Catalysed by 7-cyano-7-deazaguanine reductase: queF (E2K99_20075).

Reaction sequence 18
Step 1: L-Aspartate <=> Iminoaspartate. L-Aspartate + Oxygen <=> Iminoaspartate + Hydrogen peroxide (R00481, EC 1.4.3.16). Catalysed by L-aspartate oxidase: nadB (E2K99_11555). Alternatively: L-Aspartate + NAD+ <=> Iminoaspartate + NADH + H+ (R07410, EC 1.4.1.21). Catalysed by aspartate dehydrogenase: E2K99_23280. Alternatively: L-Aspartate + NADP+ <=> Iminoaspartate + NADPH + H+ (R07407, EC 1.4.1.21). Catalysed by aspartate dehydrogenase: E2K99_23280.
Step 2: Iminoaspartate <=> Quinolinate. Quinolinate + 2 H2O + Orthophosphate <=> Iminoaspartate + Glycerone phosphate (R04292, EC 2.5.1.72). Catalysed by quinolinate synthase: nadA (E2K99_13040).
Step 3: Quinolinate <=> Nicotinate D-ribonucleotide. Nicotinate D-ribonucleotide + Diphosphate + CO2 <=> Quinolinate + 5-Phospho-alpha-D-ribose 1-diphosphate (R03348, EC 2.4.2.19). Catalysed by nicotinate-nucleotide pyrophosphorylase (carboxylating): E2K99_13035.
Step 4: Nicotinate D-ribonucleotide <=> Deamino-NAD+. ATP + Nicotinate D-ribonucleotide <=> Diphosphate + Deamino-NAD+ (R03005, EC 2.7.7.1, 2.7.7.18). Catalysed by nicotinate-nucleotide adenylyltransferase: E2K99_18130; bifunctional NMN adenylyltransferase/nudix hydrolase: E2K99_24080.
Step 5: Deamino-NAD+ <=> NAD+. ATP + Deamino-NAD+ + L-Glutamine + H2O <=> AMP + Diphosphate + NAD+ + L-Glutamate (R00257, EC 6.3.5.1). Catalysed by NAD+ synthase (glutamine-hydrolysing): E2K99_09640, E2K99_24085.

Reaction sequence 19
Step 1: D-Fructose 6-phosphate <=> D-Glucosamine 6-phosphate. L-Glutamine + D-Fructose 6-phosphate <=> L-Glutamate + D-Glucosamine 6-phosphate (R00768, EC 2.6.1.16). Catalysed by glutamine---fructose-6-phosphate transaminase (isomerizing): glmS (E2K99_22990), E2K99_23970.
Step 2: D-Glucosamine 6-phosphate <=> alpha-D-Glucosamine 1-phosphate. alpha-D-Glucosamine 1-phosphate <=> D-Glucosamine 6-phosphate (R02060, EC 5.4.2.10). Catalysed by phosphoglucosamine mutase: glmM (E2K99_06940).
Step 3: alpha-D-Glucosamine 1-phosphate <=> N-Acetyl-alpha-D-glucosamine 1-phosphate. Acetyl-CoA + alpha-D-Glucosamine 1-phosphate <=> CoA + N-Acetyl-alpha-D-glucosamine 1-phosphate (R05332, EC 2.3.1.157). Catalysed by bifunctional UDP-N-acetylglucosamine pyrophosphorylase / glucosamine-1-phosphate N-acetyltransferase: glmU (E2K99_22980); glucosamine-1-phosphate N-acetyltransferase: E2K99_22715.
Step 4: N-Acetyl-alpha-D-glucosamine 1-phosphate <=> UDP-N-acetyl-alpha-D-glucosamine. UTP + N-Acetyl-alpha-D-glucosamine 1-phosphate <=> Diphosphate + UDP-N-acetyl-alpha-D-glucosamine (R00416, EC 2.7.7.23). Catalysed by bifunctional UDP-N-acetylglucosamine pyrophosphorylase / glucosamine-1-phosphate N-acetyltransferase: glmU.
Step 5: UDP-N-acetyl-alpha-D-glucosamine <=> UDP-N-acetyl-3-(1-carboxyvinyl)-D-glucosamine. Phosphoenolpyruvate + UDP-N-acetyl-alpha-D-glucosamine <=> UDP-N-acetyl-3-(1-carboxyvinyl)-D-glucosamine + Orthophosphate (R00660, EC 2.5.1.7). Catalysed by UDP-N-acetylglucosamine 1-carboxyvinyltransferase: murA (E2K99_21225), E2K99_23705.
Step 6: UDP-N-acetyl-3-(1-carboxyvinyl)-D-glucosamine <=> UDP-N-acetylmuramate. UDP-N-acetylmuramate + NAD+ <=> UDP-N-acetyl-3-(1-carboxyvinyl)-D-glucosamine + NADH + H+ (R03191, EC 1.3.1.98). Catalysed by UDP-N-acetylmuramate dehydrogenase: murB (E2K99_07185). Alternatively: UDP-N-acetylmuramate + NADP+ <=> UDP-N-acetyl-3-(1-carboxyvinyl)-D-glucosamine + NADPH + H+ (R03192, EC 1.3.1.98). Catalysed by UDP-N-acetylmuramate dehydrogenase: murB.

Reaction sequence 20
Step 1: Chorismate <=> Anthranilate. Chorismate + Ammonia <=> Anthranilate + Pyruvate + H2O (R00985, EC 4.1.3.27). Catalysed by anthranilate synthase component I: E2K99_19990; anthranilate synthase component II: E2K99_19995. Alternatively: Chorismate + L-Glutamine <=> Anthranilate + Pyruvate + L-Glutamate (R00986, EC 4.1.3.27). Catalysed by anthranilate synthase component I: E2K99_19990; anthranilate synthase component II: E2K99_19995.
Step 2: Anthranilate <=> N-(5-Phospho-D-ribosyl)anthranilate. N-(5-Phospho-D-ribosyl)anthranilate + Diphosphate <=> Anthranilate + 5-Phospho-alpha-D-ribose 1-diphosphate (R01073, EC 2.4.2.18). Catalysed by anthranilate phosphoribosyltransferase: trpD (E2K99_20000).
Step 3: N-(5-Phospho-D-ribosyl)anthranilate <=> 1-(2-Carboxyphenylamino)-1-deoxy-D-ribulose 5-phosphate (R03509, EC 5.3.1.24). Catalysed by phosphoribosylanthranilate isomerase: E2K99_16955.
Step 4: 1-(2-Carboxyphenylamino)-1-deoxy-D-ribulose 5-phosphate <=> Indoleglycerol phosphate. 1-(2-Carboxyphenylamino)-1-deoxy-D-ribulose 5-phosphate <=> Indoleglycerol phosphate + CO2 + H2O (R03508, EC 4.1.1.48). Catalysed by indole-3-glycerol phosphate synthase: trpC (E2K99_20005).
Step 5: Indoleglycerol phosphate <=> L-Tryptophan. L-Serine + Indoleglycerol phosphate <=> L-Tryptophan + D-Glyceraldehyde 3-phosphate + H2O (R02722, EC 4.2.1.20). Catalysed by tryptophan synthase alpha chain: E2K99_16945; tryptophan synthase beta chain: trpB (E2K99_16950).

Reaction sequence 21
Step 1: L-Glutamate <=> N-Acetyl-L-glutamate. Acetyl-CoA + L-Glutamate <=> CoA + N-Acetyl-L-glutamate (R00259, EC 2.3.1.1). Catalysed by glutamate N-acetyltransferase / amino-acid N-acetyltransferase: argJ (E2K99_01845); amino-acid N-acetyltransferase: E2K99_17905.
Step 2: N-Acetyl-L-glutamate <=> N-Acetyl-L-glutamate 5-phosphate. ATP + N-Acetyl-L-glutamate <=> ADP + N-Acetyl-L-glutamate 5-phosphate (R02649, EC 2.7.2.8). Catalysed by acetylglutamate kinase: argB (E2K99_22190).
Step 3: N-Acetyl-L-glutamate 5-phosphate <=> N-Acetyl-L-glutamate 5-semialdehyde. N-Acetyl-L-glutamate 5-semialdehyde + Orthophosphate + NADP+ <=> N-Acetyl-L-glutamate 5-phosphate + NADPH + H+ (R03443, EC 1.2.1.38). Catalysed by N-acetyl-gamma-glutamyl-phosphate reductase: argC (E2K99_14645), E2K99_19675.
Step 4: N-Acetyl-L-glutamate 5-semialdehyde <=> N-Acetylornithine. N-Acetylornithine + 2-Oxoglutarate <=> N-Acetyl-L-glutamate 5-semialdehyde + L-Glutamate (R02283, EC 2.6.1.11). Catalysed by acetylornithine/N-succinyldiaminopimelate aminotransferase: E2K99_17270.
Step 5: N-Acetylornithine <=> L-Ornithine. N-Acetylornithine + H2O <=> Acetate + L-Ornithine (R00669, EC 3.5.1.16). Catalysed by acetylornithine deacetylase: argE (E2K99_14555), argE (E2K99_16515). Alternatively: N-Acetylornithine + L-Glutamate <=> L-Ornithine + N-Acetyl-L-glutamate (R02282, EC 2.3.1.35). Catalysed by glutamate N-acetyltransferase / amino-acid N-acetyltransferase: argJ.

The pathway described above: Metabolic pathways - Herbaspirillum huttiense
KEGG pathway hhf01100
